Glutamate metabolism in an organism or community that the file does not name
Subsystem of SRR9206028.asm1 (Gibbons-Lab/2021_microbiome_course_data), a genome-scale metabolic model of an organism or community that the file does not name. It holds 8 reactions and 16 genes.
The model file names no subsystems; reactions are grouped by the subsystem or pathway that their identifiers have in BiGG, VMH, KEGG or MetaCyc, so a group may be only a fragment of its pathway.

1. Glutaminase, EC 1.4.1.13, 1.4.7.1, 3.5.1.2, 3.5.1.38, 4.3.3.6, 6.3.4.2, 6.3.5.2, 6.3.5.4, 6.3.5.5
   L-Glutamine + H2O => L-Glutamate + Ammonium  (periplasm)
   Genes: k141_18_465 or k141_58_80

2. Glutamine synthetase, EC 6.3.1.2
   ATP + L-Glutamate + Ammonium => ADP + L-Glutamine + H+ + Phosphate  (cytosol)
   Genes: k141_55_160

3. Glutaminase, EC 1.4.1.13, 1.4.7.1, 3.5.1.2, 3.5.1.38, 4.3.3.6, 6.3.4.2, 6.3.5.2, 6.3.5.4, 6.3.5.5
   L-Glutamine + H2O => L-Glutamate + Ammonium  (cytosol)
   Genes: k141_18_465 or k141_26_3 or k141_33_15 or k141_33_26 or k141_55_176 or k141_58_113 or k141_58_114 or k141_58_87

4. Glutamate Decarboxylase, EC 4.1.1.15
   L-Glutamate + H+ => 4-Aminobutanoate + CO2  (cytosol)
   Genes: k141_115_57 or k141_26_2

5. Glutamate dehydrogenase  NAD, EC 1.4.1.2, 1.4.1.3, 1.4.1.4
   L-Glutamate + H2O + NAD+ <=> 2-Oxoglutarate + H+ + NADH + Ammonium  (cytosol)
   Genes: k141_48_55

6. Glutamate dehydrogenase (NADP), EC 1.4.1.13, 1.4.1.3, 1.4.1.4
   L-Glutamate + H2O + NADP+ <=> 2-Oxoglutarate + H+ + NADPH + Ammonium  (cytosol)
   Genes: k141_48_55 or (k141_33_15 and k141_58_110)

7. Glutamate synthase  NADH2, EC 1.4.1.14
   2-Oxoglutarate + L-Glutamine + H+ + NADH => 2 L-Glutamate + NAD+  (cytosol)
   Genes: k141_33_15 or k141_47_155 or k141_58_110 or (k141_58_109 and k141_58_110)

8. Glutamate synthase (NADPH), EC 1.4.1.13
   2-Oxoglutarate + L-Glutamine + H+ + NADPH => 2 L-Glutamate + NADP+  (cytosol)
   Genes: k141_33_15 or k141_47_155 or k141_58_110 or (k141_33_15 and k141_58_110) or (k141_58_109 and k141_58_110)